Lipoic acid metabolism - Haloarcula sp. CBA1115
KEGG pathway hab00785
Organism: Haloarcula sp. CBA1115 (Prokaryotes > Archaea > Methanobacteriota > Haloarcula)
Derived from the reference map by orthology, which does not show that the pathway is active here.
Class: Metabolism > Metabolism of cofactors and vitamins

Pyruvate oxidation, pyruvate => acetyl-CoA (module M00307, complete in this genome)
Step 1: Pyruvate + Thiamin diphosphate => 2-(alpha-Hydroxyethyl)thiamine diphosphate. Pyruvate + Thiamin diphosphate <=> 2-(alpha-Hydroxyethyl)thiamine diphosphate + CO2 (R00014, EC 1.2.4.1). Catalysed by pyruvate dehydrogenase E1 component subunit alpha: SG26_12340, SG26_00780, SG26_09010; pyruvate dehydrogenase E1 component subunit beta: SG26_09005, SG26_00785.
Step 2: 2-(alpha-Hydroxyethyl)thiamine diphosphate + Enzyme N6-(lipoyl)lysine <=> [Dihydrolipoyllysine-residue acetyltransferase] S-acetyldihydrolipoyllysine + Thiamin diphosphate (R03270, EC 1.2.4.1). Catalysed by pyruvate dehydrogenase E1 component subunit alpha: SG26_12340, SG26_00780, SG26_09010; pyruvate dehydrogenase E1 component subunit beta: SG26_09005, SG26_00785.
Step 3: [Dihydrolipoyllysine-residue acetyltransferase] S-acetyldihydrolipoyllysine => Acetyl-CoA + Enzyme N6-(dihydrolipoyl)lysine. Acetyl-CoA + Enzyme N6-(dihydrolipoyl)lysine <=> CoA + [Dihydrolipoyllysine-residue acetyltransferase] S-acetyldihydrolipoyllysine (R02569, EC 2.3.1.12). Catalysed by pyruvate dehydrogenase E2 component (dihydrolipoyllysine-residue acetyltransferase): SG26_09000, SG26_00790.
  Alternative to steps 1-3: Pyruvate => Acetyl-CoA. Pyruvate + CoA + NAD+ <=> Acetyl-CoA + CO2 + NADH + H+ (R00209, EC 1.2.1.104). Catalysed by pyruvate dehydrogenase E1 component subunit alpha: SG26_12340, SG26_00780, SG26_09010; pyruvate dehydrogenase E1 component subunit beta: SG26_09005, SG26_00785; dihydrolipoyl dehydrogenase: SG26_00795, SG26_08990; pyruvate dehydrogenase E2 component (dihydrolipoyllysine-residue acetyltransferase): SG26_09000, SG26_00790. Alternatively: 2 Reduced ferredoxin + Acetyl-CoA + CO2 + 2 H+ <=> 2 Oxidized ferredoxin + Pyruvate + CoA (R01196, EC 1.2.7.1). Catalysed by pyruvate ferredoxin oxidoreductase alpha subunit: SG26_01845; pyruvate ferredoxin oxidoreductase beta subunit: SG26_01850.
Step 4: Enzyme N6-(dihydrolipoyl)lysine <=> Enzyme N6-(lipoyl)lysine. Enzyme N6-(dihydrolipoyl)lysine + NAD+ <=> Enzyme N6-(lipoyl)lysine + NADH + H+ (R07618, EC 1.8.1.4). Catalysed by dihydrolipoyl dehydrogenase: SG26_00795, SG26_08990.

Glycine cleavage system (module M00621, partly present)
Step 1: Glycine + Lipoylprotein <=> [Protein]-S8-aminomethyldihydrolipoyllysine + CO2 (R03425, EC 1.4.4.2). Catalysed by glycine cleavage system P protein (glycine dehydrogenase) subunit 1: SG26_02840.
Step 2: [Protein]-S8-aminomethyldihydrolipoyllysine + Tetrahydrofolate <=> Dihydrolipoylprotein + 5,10-Methylenetetrahydrofolate + Ammonia (R04125, EC 2.1.2.10). Catalysed by glycine cleavage system T protein (aminomethyltransferase): SG26_02850, SG26_07250.
Step 3: Dihydrolipoylprotein <=> Lipoylprotein. Dihydrolipoylprotein + NAD+ <=> Lipoylprotein + NADH + H+ (R03815, EC 1.8.1.4). Catalysed by dihydrolipoyl dehydrogenase: SG26_00795, SG26_08990.
Step 4: From the substrate of step 2: Glycine + Tetrahydrofolate => Ammonia + 5,10-Methylenetetrahydrofolate. Glycine + Tetrahydrofolate + NAD+ <=> 5,10-Methylenetetrahydrofolate + Ammonia + CO2 + NADH + H+ (R01221, EC 1.4.1.27). Catalysed by glycine cleavage system P protein (glycine dehydrogenase) subunit 1: SG26_02840; dihydrolipoyl dehydrogenase: SG26_00795, SG26_08990; glycine cleavage system T protein (aminomethyltransferase): SG26_02850, SG26_07250; glycine cleavage system H protein: SG26_02845.

Lipoic acid biosynthesis, plants and bacteria, octanoyl-ACP => dihydrolipoyl-E2/H (module M00881, partly present)
Step 1: Octanoyl-[acp] => [Lipoyl-carrier protein E2]-N6-octanoyl-L-lysine. Reaction R12427. No gene is listed for this step.
Step 2: [Lipoyl-carrier protein E2]-N6-octanoyl-L-lysine => Enzyme N6-(dihydrolipoyl)lysine. [Lipoyl-carrier protein E2]-N6-octanoyl-L-lysine + [Fe-S] cluster scaffold protein carrying a [4Fe-4S]2+ cluster + 2 S-Adenosyl-L-methionine + 2 Reduced [2Fe-2S] ferredoxin + 8 H+ <=> Enzyme N6-(dihydrolipoyl)lysine + [Fe-S] cluster scaffold protein + 2 Hydrogen sulfide + 4 Fe2+ + 2 L-Methionine + 2 5'-Deoxyadenosine + 2 Oxidized [2Fe-2S] ferredoxin (R12423, EC 2.8.1.8). Catalysed by lipoyl synthase: SG26_09015.
Step 3: From the substrate of step 1: Octanoyl-[acp] => [Glycine cleavage system H]-N6-octanoyl-L-lysine. Reaction R12428. No gene is listed for this step.
Step 4: [Glycine cleavage system H]-N6-octanoyl-L-lysine => Dihydrolipoylprotein. [Glycine cleavage system H]-N6-octanoyl-L-lysine + [Fe-S] cluster scaffold protein carrying a [4Fe-4S]2+ cluster + 2 S-Adenosyl-L-methionine + 2 Reduced [2Fe-2S] ferredoxin + 8 H+ <=> Dihydrolipoylprotein + [Fe-S] cluster scaffold protein + 2 Hydrogen sulfide + 4 Fe2+ + 2 L-Methionine + 2 5'-Deoxyadenosine + 2 Oxidized [2Fe-2S] ferredoxin (R12424, EC 2.8.1.8). Catalysed by lipoyl synthase: SG26_09015.

Further reactions
  Dihydrolipoylprotein => Enzyme N6-(dihydrolipoyl)lysine. Dihydrolipoylprotein + Lipoyl-carrier protein E2 <=> Glycine cleavage system H + Enzyme N6-(dihydrolipoyl)lysine (R12432, EC 2.3.1.204). Catalysed by lipoyl-[GcvH]:protein N-lipoyltransferase: SG26_06035.
  (R)-Lipoate => Lipoyl-AMP. ATP + (R)-Lipoate <=> Diphosphate + Lipoyl-AMP (R07770, EC 6.3.1.20). Catalysed by lipoate---protein ligase: SG26_05120.
  Octanoic acid => [Lipoyl-carrier protein E2]-N6-octanoyl-L-lysine. ATP + Octanoic acid + Lipoyl-carrier protein E2 <=> [Lipoyl-carrier protein E2]-N6-octanoyl-L-lysine + AMP + Diphosphate (R12429, EC 6.3.1.20). Catalysed by lipoate---protein ligase: SG26_05120.
  (R)-Lipoate => Lipoylprotein. ATP + (R)-Lipoate + Glycine cleavage system H <=> Lipoylprotein + AMP + Diphosphate (R12433, EC 6.3.1.20). Catalysed by lipoate---protein ligase: SG26_05120.
  Dihydrolipoate => Dihydrolipoyl-AMP. ATP + Dihydrolipoate <=> Dihydrolipoyl-AMP + Diphosphate (R12434). Catalysed by lipoate---protein ligase: SG26_05120.
  (R)-Lipoate => Enzyme N6-(lipoyl)lysine. ATP + (R)-Lipoate + Lipoyl-carrier protein E2 <=> Enzyme N6-(lipoyl)lysine + AMP + Diphosphate (R12449, EC 6.3.1.20). Catalysed by lipoate---protein ligase: SG26_05120.

Modules complete in this genome
  Pyruvate oxidation, pyruvate => acetyl-CoA (M00307)
